AGORA2 Escherichia coli KTE97: Geraniol degradation
Organism: Escherichia coli KTE97
4 reactions and 9 genes.

1. geranyl-diphosphate diphosphate-lyase [(3R)-linalool-forming]
   Geranyl diphosphate + H2O ⇌ (3R)-Linalool + Diphosphate  (cytosol)
   Genes: WI1_RS18270 or WP_001295939.1

2. geranial:NAD+ oxidoreductase
   H2O + NAD+ + trans-Citral ⇌ Geranic acid + 2 H+ + NADH  (cytosol)
   Genes: WP_000799949.1 or WP_001289179.1 or WI1_RS06055

3. 3-hydroxy-5-methylhex-4-enoyl-CoA:NAD+ oxidoreductase
   3-Hydroxy-5-methylhex-4-enoyl-CoA + NAD+ ⇌ 5-Methyl-3-oxo-4-hexenoyl-CoA + H+ + NADH  (cytosol)
   Genes: WI1_RS11335 or WI1_RS03815

4. 3-hydroxy-3-(4-methylpent-3-en-1-yl)glutaryl-CoA acetate-lyase
   3-Hydroxy-3-(4-methylpent-3-en-1-yl)glutaryl-CoA ⇌ 7-Methyl-3-oxo-6-octenoyl-CoA + Acetate  (cytosol)
   Genes: WP_000224714.1 or WI1_RS07115